412418.11 (emmamglass/Bacterial_Pathogens_GENRE_Database), a genome-scale metabolic model of Borrelia recurrentis A1: subsystems with one or two reactions
The model file names no subsystems; reactions are grouped by the subsystem or pathway that their identifiers have in BiGG, VMH, KEGG or MetaCyc, so a group may be only a fragment of its pathway.
Gene identifiers with a prefix, such as bre:BRE_593, appear to be sequence matches in KEGG and can belong to other species.

Taurine and hypotaurine metabolism
1. Acetyl-Coa:Phosphate Acetyltransferase (rxn34298_c), EC 2.3.1.8
   Acetyl-CoA + Phosphate ⇌ Acetylphosphate + CoA  (cytosol)
   Genes: bre:BRE_593
2. Acetate Kinase (Ec:2.7.2.1) (rxn34299_c), EC 2.7.2.15
   Acetate + ATP ⇌ ADP + Acetylphosphate  (cytosol)
   Genes: bre:BRE_629

Phenylalanine metabolism
1. 2-phenylacetamide amidohydrolase (rxn32389_c), EC 3.5.1.4
   2-Phenylacetamide + H2O + H+ ⇌ NH3 + PACT  (cytosol)
   Genes: lagg:B0E33_10030
2. Phenylacetate-Coa Ligase (rxn30045_c), EC 6.2.1.30
   PACT + ATP + CoA → Phenylacetyl-CoA + PPi + AMP + 2 H+  (cytosol)
   Genes: dwd:DSCW_47150

Phenylalanine, tyrosine and tryptophan biosynthesis
1. ANPRT (rxn38274_c), EC 2.4.2.18
   Anthranilate + PRPP → N-5-phosphoribosyl-anthranilate + PPi + H+  (cytosol)
   Genes: daa:AKL17_1428

Streptomycin biosynthesis
1. Hexokinase (rxn34232_c), EC 2.7.1.1, 2.7.1.2
   D-Glucose + ATP ⇌ ADP + H+ + D-glucose-6-phosphate  (cytosol)
   Genes: cdy:F3K33_19445 or rim:ROI_25600 or nmk:CHR53_03970 or gsn:YC6258_01955 or myl:C3E77_01360

Fatty acid biosynthesis
1. Acyl-Coenzyme A Ligase (rxn37337_c), EC 6.2.1.3
   Palmitate + ATP + CoA → Palmitoyl-CoA + PPi + AMP + H+  (cytosol)
   Genes: bre:BRE_140 or bre:BRE_597

Nitrogen metabolism
1. ATP:carbamate phosphotransferase (rxn01016_c), EC 2.7.2.2
   Carbamate + ATP ⇌ ADP + Carbamoylphosphate  (cytosol)
   Genes: bdu:BDU_857 or bcw:Q7M_864 or haxi:HAALTHF_04080n

Pentose and glucuronate interconversions
1. GALU (rxn38117_c), EC 2.7.7.9
   UTP + Glucose-1-phosphate ⇌ UDP-glucose + PPi  (cytosol)
   Genes: bre:BRE_206 or bre:BRE_8
2. Xylulokinase (rxn32122_c), EC 2.7.1.17
   D-Lyxulose + ATP ⇌ D-Xylulose5-phosphate + ADP + H+  (cytosol)
   Genes: ock:EXM22_11490

Styrene degradation
1. Acrylamidase (rxn38278_c), EC 3.5.1.4
   Acrylamide + H2O → Acrylate + NH3  (cytosol)
   Genes: lagg:B0E33_10030

Tryptophan metabolism
1. Indole Acetamide Hydrolase (rxn38702_c), EC 3.5.1.4
   Indole-3-acetamide + H2O → Indoleacetate + NH3  (cytosol)
   Genes: lagg:B0E33_10030

glycerol degradation V
1. Phosphoenolpyruvate:glycerone phosphotransferase (rxn00745_c), EC 2.7.1.121
   Glycerone + Phosphoenolpyruvate → Pyruvate + Glycerone-phosphate  (cytosol)
   Genes: cms:CMS0705 or mant:BHD05_11420

Carbon fixation pathways in prokaryotes
1. Nadh-Dependent Fumarate Reductase (rxn27866_c), EC 1.3.1.6
   Succinate + NAD ⇌ NADH + H+ + Fumarate  (cytosol)
   Genes: hho:HydHO_0552

Fatty Acid Degradation
1. Acetyl-Coa C-Acyltransferase, Putative / 3-Ketoacyl-Coa Thiolase, Putative (rxn31210_c), EC 2.3.1.9
   2 Acetyl-CoA ⇌ Acetoacetyl-CoA + CoA  (cytosol)
   Genes: bre:BRE_111

Fatty acid elongation
1. Acetyl-Coa C-Acyltransferase, Putative / 3-Ketoacyl-Coa Thiolase, Putative (rxn19980_c), EC 2.3.1.16, 2.3.1.9
   Butyryl-CoA + Acetyl-CoA ⇌ 3-Oxohexanoyl-CoA + CoA  (cytosol)
   Genes: bre:BRE_111

Carbon fixation in photosynthetic organisms
1. Sedoheptulose 1,7-Bisphosphate D-Glyceraldehyde-3-Phosphate-Lyase (rxn31868_c), EC 4.1.2.-, 4.1.2.13
   D-Erythrose4-phosphate + Glycerone-phosphate ⇌ Sedoheptulose 1,7-bisphosphate  (cytosol)
   Genes: bre:BRE_446

Sphingolipid metabolism
1. Sulfatide sulfohydrolase (rxn06798_c), EC 3.1.6.1, 3.1.6.8
   Sulfatide + H2O ⇌ Cerebroside + Sulfate + H+  (cytosol)
   Genes: vir:X953_15095

Steroid hormone biosynthesis
1. Estrone 3-sulfate sulfohydrolase (rxn02798_c), EC 3.1.6.1, 3.1.6.2
   Estrone 3-sulfate + H2O → Estrone + Sulfate + H+  (cytosol)
   Genes: vir:X953_15095

Glyoxylate and dicarboxylate metabolism
1. Phosphoglycolate Phosphatase, Glyoxysomal (rxn35247_c), EC 3.1.3.18
   2-Phosphoglycolate + H2O → Glycolate + Phosphate  (cytosol)
   Genes: bre:BRE_682 or tpi:TREPR_1028
2. Glycolate:(acceptor) 2-oxidoreductase (rxn05851_c), EC 1.1.99.14
   Glycolate + A ⇌ Glyoxalate + AH2  (cytosol)

Zeatin biosynthesis
1. delta2-isopentenyl-diphosphate:tRNA isopentenyltransferase (rxn14073_c), EC 2.5.1.75
   tRNA + DMAPP ⇌ tRNA containing 6-isopentenyladenosine + PPi  (cytosol)
   Genes: bcw:Q7M_837

Lipoic acid metabolism
1. lipoyl-[acp]:protein N6-lipoyltransferase (rxn07583_c), EC 2.3.1.181
   Lipoyl-ACP + Apoprotein ⇌ Protein N6-(lipoyl)lysine + H+ + ACP  (cytosol)
   Genes: pcre:NCTC12858_00622
2. octanoyl-[acp]:protein N6-octanoyltransferase (rxn07580_c), EC 2.3.1.181
   Octanoyl-ACP + Apoprotein ⇌ Protein N6-(octanoyl)lysine + H+ + ACP  (cytosol)
   Genes: pcre:NCTC12858_00622

molybdenum cofactor biosynthesis
1. Adenylyl-Molybdopterin:Molybdate Molybdate Transferase (Amp-Forming) (rxn16583_c), EC 2.10.1.1
   Molybdate + 5'-O-{[({[(5aR,8R,9aR)-2-amino-4-oxo-6-sulfanyl-7-sulfido-3,5,5a,8,9a,10-hexahydro-4H-pyrano[3,2-g]pteridin-8-yl]methoxy}phosphinato)oxy]phosphinato}adenosine + H+ ⇌ Mo-molybdopterin + H2O + AMP  (cytosol)
   Genes: aai:AARI_04680 or iva:Isova_2221

D-Alanine metabolism
1. ALAR (rxn38030_c), EC 5.1.1.1
   L-Alanine ⇌ D-Alanine  (cytosol)
   Genes: bre:BRE_158
2. ALAALAr (rxn38070_c), EC 6.3.2.4
   2 D-Alanine + ATP → ADP + Phosphate + H+ + Ala-Ala  (cytosol)
   Genes: bre:BRE_197

Synthesis and degradation of ketone bodies
1. Hydroxymethylglutaryl Coa Synthase, Mitochondrial (rxn30395_c), EC 2.3.3.10, 4.1.3.5
   H2O + Acetyl-CoA + Acetoacetyl-CoA → CoA + H+ + HMG-CoA  (cytosol)
   Genes: bre:BRE_689

Sulfur metabolism
1. 3'-Phospho-5'-Adenylyl Sulfate 3'-Phosphohydrolase (rxn33222_c), EC 3.1.3.7
   H2O + 3-phosphoadenylylsulfate → Phosphate + APS  (cytosol)
   Genes: bre:BRE_625

cyanate degradation
1. Carbonic acid hydro-lyase (rxn37640_c), EC 4.2.1.1
   H+ + H2CO3 ⇌ H2O + CO2  (cytosol)
   Genes: agu:AS4_30450

Valine, leucine and isoleucine biosynthesis
1. L-Isoleucine:NAD+ oxidoreductase(deaminating) (rxn01573_c), EC 1.4.1.9
   L-Isoleucine + H2O + NAD ⇌ 3MOP + NADH + NH3 + H+  (cytosol)

nitrite-dependent anaerobic methane oxidation
1. R09996 (rxn16842_c)
   2 NO ⇌ N2 + O2  (cytosol)

archaetidylserine and archaetidylethanolamine biosynthesis
1. rxn45744_c
   16 Oxidized-ferredoxins + (2S)-2,3-bis{[(3R,7R,11R)-3,7,11,15-tetramethylhexadecyl]oxy}propyl phosphate ⇌ 2,3-Bis-O-(geranylgeranyl)glycerol 1-phosphate + 16 Reduced-ferredoxins + 16 H+  (cytosol)
2. rxn46348_c, EC 1.3.1.101
   8 NAD(P)+ + (2S)-2,3-bis{[(3R,7R,11R)-3,7,11,15-tetramethylhexadecyl]oxy}propyl phosphate ⇌ 8 H+ + 2,3-Bis-O-(geranylgeranyl)glycerol 1-phosphate + 8 NADH-P-OR-NOP  (cytosol)

Inositol phosphate metabolism
1. CDPdiacylglycerol:myo-inositol 3-phosphatidyltransferase (rxn06046_c), EC 2.7.8.11
   L-Inositol + CDP-diacylglycerol ⇌ 1-Phosphatidyl-myo-inositol + CMP + H+  (cytosol)
2. 1-Phosphatidyl-D-myo-inositol inositolphosphohydrolase (rxn06362_c), EC 3.1.4.3, 4.6.1.13
   H2O + 1-Phosphatidyl-myo-inositol ⇌ 1,2-Diacyl-sn-glycerol + H+ + Inositol 1-phosphate  (cytosol)

hydrogen production I
1. bifurcating [FeFe] hydrogenase (rxn22535_c), EC 1.12.1.4
   2 H2 + NAD + 2 Oxidized-ferredoxins ⇌ NADH + 3 H+ + 2 Reduced-ferredoxins  (cytosol)

yersiniabactin biosynthesis
1. rxn44229_c
   (salicyl)adenylate + 6 NADPH + 3 S-Adenosyl-L-methionine + 3 H+ + Malonyl-CoA + 3 L-Cysteine ⇌ Yersiniabactin + 8 H2O + 6 NADP + CoA + AMP  (cytosol)
2. yersiniabactin synthase (rxn21403_c)
   (salicyl)adenylate + NADPH + 3 S-Adenosyl-L-methionine + 8 H+ + Malonyl-CoA + 3 L-Cysteine → Yersiniabactin + 8 H2O + NADP + CoA + AMP + 3 S-Adenosyl-homocysteine  (cytosol)

superpathway of histidine, purine, and pyrimidine biosynthesis
1. rxn46468_c, EC 2.1.3.2
   Phosphate + H+ → L-Aspartate + Carbamoylphosphate  (cytosol)

iron reduction and absorption
1. RXN-9458.ce (rxn25583_c)
   2 Fe2+ [extracellular] ⇌ 2 Fe2+ [cytosol]

L-phenylalanine degradation III
1. rxn48224_c
   L-Alanine → Pyruvate + L-Phenylalanine  (cytosol)

glycolate degradation II
1. RXN-1744 (rxn23730_c)
   H+ + 6 Glycolate → 4 H2O + 2 CO2 + Acetate + 2 Succinate  (cytosol)

holomycin biosynthesis
1. rxn45219_c
   ATP + L-Cysteine + ACP ⇌ PPi + AMP  (cytosol)

nitrogen fixation I (ferredoxin)
1. NITROGENASE-RXN (rxn20289_c), EC 1.18.6.1
   16 H2O + 16 ATP + N2 + 8 Reduced-ferredoxins ⇌ 16 ADP + 16 Phosphate + 2 NH3 + 6 H+ + H2 + 8 Oxidized-ferredoxins  (cytosol)

superpathway of coenzyme A biosynthesis III (mammals)
1. type III pantothenate kinase (rxn42076_c), EC 2.7.1.33
   ADP + H+ → ATP + PAN  (cytosol)

indolmycin biosynthesis
1. rxn46162_c, EC 2.6.1.99
   Pyruvate + L-Tryptophan → L-Alanine  (cytosol)

lovastatin biosynthesis
1. Acyl-Coa:Malonyl-Coa C-Acyltransferase (Decarboxylating, Oxoacyl- And Enoyl-Reducing, Thioester-Hydrolysing) (rxn07217_c), EC 2.3.1.161
   11 NADPH + S-Adenosyl-L-methionine + Acetyl-CoA + 18 H+ + 8 Malonyl-CoA → 6 H2O + 11 NADP + 9 CoA + 8 CO2 + S-Adenosyl-homocysteine + Dihydromonacolin L  (cytosol)

4-aminophenol degradation
1. benzene-1,4-diol synthase (rxn42899_c), EC 3.5.4.-
   H2O + H+ + p-Aminophenol ⇌ NH3 + Quinol  (cytosol)

L-tyrosine degradation III
1. rxn45449_c
   L-Alanine → Pyruvate + L-Tyrosine  (cytosol)

trichloroethene degradation
1. RXN-9152 (rxn25397_c)
   Dichloroacetate → Oxalate  (cytosol)
2. rxn44874_c
   2 NADPH + O2 + Trichloroacetate ⇌ 2 NADP + 2 H+ + 3 Cl- + Oxalate  (cytosol)

Chloroalkane and chloroalkene degradation
1. R09158 (rxn16020_c)
   Trichloroacetate → CO2  (cytosol)

histamine degradation
1. rxn44609_c, EC 2.1.1.8
   S-Adenosyl-L-methionine + Histamine → S-Adenosyl-homocysteine + H+  (cytosol)